AGORA2 Parabacteroides goldsteinii ERR2230163: Starch and sucrose metabolism
Organism: Parabacteroides goldsteinii ERR2230163
11 reactions and 14 genes.
Reactions are grouped by the subsystem they have in other AGORA2 strains.

- Maltose + maltotriose → D-glucose + Maltotetraose in the cytoplasm. Amylomaltase (maltotriose) (EC 2.4.1.25), encoded by ERR2230163.contigs.RAST.CDS.2678. MetaNetX MNXR94163.
- H2O + alpha-Methyl-D-glucoside ⇌ D-glucose + methanol in the cytoplasm. beta-glucosidase (methyl-alpha-D-glucoside) (EC 3.2.1.21), encoded by ERR2230163.contigs.RAST.CDS.4396 or ERR2230163.contigs.RAST.CDS.2382 or ERR2230163.contigs.RAST.CDS.3956 or ERR2230163.contigs.RAST.CDS.4106 or ERR2230163.contigs.RAST.CDS.303. MetaNetX MNXR94312.
- H2O + beta-Methylglucoside ⇌ D-glucose + methanol in the cytoplasm. beta-glucosidase (EC 3.2.1.21), encoded by ERR2230163.contigs.RAST.CDS.4106 or ERR2230163.contigs.RAST.CDS.3956 or ERR2230163.contigs.RAST.CDS.303 or ERR2230163.contigs.RAST.CDS.2382 or ERR2230163.contigs.RAST.CDS.4396. MetaNetX MNXR94313.
- Maltose + Maltotetraose → D-glucose + maltopentaose in the cytoplasm. Amylomaltase (maltotetraose) (EC 2.4.1.25), encoded by ERR2230163.contigs.RAST.CDS.2678. MetaNetX MNXR94164.
- Maltose + maltopentaose → D-glucose + Maltohexaose in the cytoplasm. Amylomaltase (maltopentaose) (EC 2.4.1.25), encoded by ERR2230163.contigs.RAST.CDS.2678. MetaNetX MNXR94165.
- Maltose + Maltohexaose → D-glucose + maltoheptaose in the cytoplasm. Amylomaltase (maltohexaose) (EC 2.4.1.25), encoded by ERR2230163.contigs.RAST.CDS.2678. MetaNetX MNXR94166.
- cellobiose + H2O → 2 D-glucose in the cytoplasm. 1,4-beta-D-Glucan glucohydrolase (EC 3.2.1.21), encoded by ERR2230163.contigs.RAST.CDS.303 or ERR2230163.contigs.RAST.CDS.3956 or ERR2230163.contigs.RAST.CDS.4106 or ERR2230163.contigs.RAST.CDS.4396 or ERR2230163.contigs.RAST.CDS.2382. MetaNetX MNXR6106.
- Glycogen + phosphate → D-Glucose 1-phosphate in the cytoplasm. glycogen phosphorylase, encoded by ERR2230163.contigs.RAST.CDS.357. MetaNetX MNXR93939.
- CTP + D-Glucose 1-phosphate + H+ ⇌ CDPglucose + Diphosphate in the cytoplasm. Glucose-1-phosphate cytidylyltransferase (EC 2.7.7.33), encoded by ERR2230163.contigs.RAST.CDS.3410. MetaNetX MNXR71287.
- H2O + Maltose → 2 D-glucose in the cytoplasm. Alpha-Glucosidase (EC 3.2.1.20), encoded by ERR2230163.contigs.RAST.CDS.3246 or ERR2230163.contigs.RAST.CDS.298 or ERR2230163.contigs.RAST.CDS.2716 or ERR2230163.contigs.RAST.CDS.4891 or ERR2230163.contigs.RAST.CDS.5175. KEGG R00028; MetaNetX MNXR101350.
- Acetyl-CoA + Maltose ⇌ Acetyl-maltose + CoA in the cytoplasm. maltose O-acetyltransferase (EC 2.3.1.79), encoded by ERR2230163.contigs.RAST.CDS.1609. MetaNetX MNXR3392.

Genes: ERR2230163.contigs.RAST.CDS.2678, ERR2230163.contigs.RAST.CDS.303, ERR2230163.contigs.RAST.CDS.3956, ERR2230163.contigs.RAST.CDS.4106, ERR2230163.contigs.RAST.CDS.4396, ERR2230163.contigs.RAST.CDS.2382, ERR2230163.contigs.RAST.CDS.3410, ERR2230163.contigs.RAST.CDS.357, ERR2230163.contigs.RAST.CDS.3246, ERR2230163.contigs.RAST.CDS.298, ERR2230163.contigs.RAST.CDS.2716, ERR2230163.contigs.RAST.CDS.4891, ERR2230163.contigs.RAST.CDS.5175, ERR2230163.contigs.RAST.CDS.1609